Pathway: Biosynthesis of secondary metabolites - Tissierella sp. MB52-C2 (part 1 of 2)
KEGG pathway tiz01110
Organism: Tissierella sp. MB52-C2 (Prokaryotes > Bacteria > other Bacillota > Tissierella)
Derived from the reference map by orthology, which does not show that the pathway is active here.
Class: Pathway map

[Shikimate pathway, phosphoenolpyruvate + erythrose-4P => chorismate (module M00022, complete in this genome)]
1. Phosphoenolpyruvate + D-Erythrose 4-phosphate <=> 2-Dehydro-3-deoxy-D-arabino-heptonate 7-phosphate. Phosphoenolpyruvate + D-Erythrose 4-phosphate + H2O <=> 2-Dehydro-3-deoxy-D-arabino-heptonate 7-phosphate + Orthophosphate (R01826, EC 2.5.1.54). Catalysed by 3-deoxy-7-phosphoheptulonate synthase: RBU61_08815, aroF (RBU61_15860).
2. 2-Dehydro-3-deoxy-D-arabino-heptonate 7-phosphate <=> 3-Dehydroquinate. 2-Dehydro-3-deoxy-D-arabino-heptonate 7-phosphate <=> 3-Dehydroquinate + Orthophosphate (R03083, EC 4.2.3.4). Catalysed by 3-dehydroquinate synthase: aroB (RBU61_10435).
3. 3-Dehydroquinate <=> 3-Dehydroshikimate. 3-Dehydroquinate <=> 3-Dehydroshikimate + H2O (R03084, EC 4.2.1.10). Catalysed by 3-dehydroquinate dehydratase II: aroQ (RBU61_09715).
4. 3-Dehydroshikimate <=> Shikimate. Shikimate + NADP+ <=> 3-Dehydroshikimate + NADPH + H+ (R02413, EC 1.1.1.25). Catalysed by shikimate dehydrogenase: aroE (RBU61_09810).
5. Shikimate <=> Shikimate 3-phosphate. ATP + Shikimate <=> ADP + Shikimate 3-phosphate (R02412, EC 2.7.1.71). Catalysed by shikimate kinase: RBU61_09720.
6. Shikimate 3-phosphate <=> 5-O-(1-Carboxyvinyl)-3-phosphoshikimate. Phosphoenolpyruvate + Shikimate 3-phosphate <=> Orthophosphate + 5-O-(1-Carboxyvinyl)-3-phosphoshikimate (R03460, EC 2.5.1.19). Catalysed by 3-phosphoshikimate 1-carboxyvinyltransferase: aroA (RBU61_10425).
7. 5-O-(1-Carboxyvinyl)-3-phosphoshikimate <=> Chorismate. 5-O-(1-Carboxyvinyl)-3-phosphoshikimate <=> Chorismate + Orthophosphate (R01714, EC 4.2.3.5). Catalysed by chorismate synthase: aroC (RBU61_10440), aroC (RBU61_15855).

[C10-C20 isoprenoid biosynthesis, bacteria (module M00364, complete in this genome)]
1. Dimethylallyl diphosphate + Isopentenyl diphosphate <=> Geranyl diphosphate. Dimethylallyl diphosphate + Isopentenyl diphosphate <=> Diphosphate + Geranyl diphosphate (R01658, EC 2.5.1.1). Catalysed by geranylgeranyl diphosphate synthase, type II: RBU61_09630.
2. Geranyl diphosphate + Isopentenyl diphosphate <=> trans,trans-Farnesyl diphosphate. Geranyl diphosphate + Isopentenyl diphosphate <=> Diphosphate + trans,trans-Farnesyl diphosphate (R02003, EC 2.5.1.10). Catalysed by geranylgeranyl diphosphate synthase, type II: RBU61_09630.
3. trans,trans-Farnesyl diphosphate + Isopentenyl diphosphate <=> Geranylgeranyl diphosphate. trans,trans-Farnesyl diphosphate + Isopentenyl diphosphate <=> Diphosphate + Geranylgeranyl diphosphate (R02061, EC 2.5.1.29). Catalysed by geranylgeranyl diphosphate synthase, type II: RBU61_09630.

[Cysteine biosynthesis, serine => cysteine (module M00021, complete in this genome)]
1. L-Serine <=> O-Acetyl-L-serine. L-Serine + Acetyl-CoA <=> O-Acetyl-L-serine + CoA (R00586, EC 2.3.1.30). Catalysed by serine O-acetyltransferase: epsC (RBU61_12340).
2. O-Acetyl-L-serine + Hydrogen sulfide <=> L-Cysteine. O-Acetyl-L-serine + Hydrogen sulfide <=> L-Cysteine + Acetate (R00897, EC 2.5.1.47). Catalysed by cysteine synthase: cysK (RBU61_12345).

[Lysine biosynthesis, DAP aminotransferase pathway, aspartate => lysine (module M00527, partly present)]
1. L-Aspartate <=> 4-Phospho-L-aspartate. ATP + L-Aspartate <=> ADP + 4-Phospho-L-aspartate (R00480, EC 2.7.2.4). Catalysed by aspartate kinase: dapG (RBU61_02380), RBU61_18290, RBU61_18795.
2. 4-Phospho-L-aspartate <=> L-Aspartate 4-semialdehyde. L-Aspartate 4-semialdehyde + Orthophosphate + NADP+ <=> 4-Phospho-L-aspartate + NADPH + H+ (R02291, EC 1.2.1.11). Catalysed by aspartate-semialdehyde dehydrogenase: RBU61_00265.
3. L-Aspartate 4-semialdehyde <=> (2S,4S)-4-Hydroxy-2,3,4,5-tetrahydrodipicolinate. L-Aspartate 4-semialdehyde + Pyruvate <=> (2S,4S)-4-Hydroxy-2,3,4,5-tetrahydrodipicolinate + H2O (R10147, EC 4.3.3.7). Catalysed by 4-hydroxy-tetrahydrodipicolinate synthase: dapA (RBU61_00270).
4. (2S,4S)-4-Hydroxy-2,3,4,5-tetrahydrodipicolinate <=> 2,3,4,5-Tetrahydrodipicolinate. 2,3,4,5-Tetrahydrodipicolinate + NAD+ + H2O <=> (2S,4S)-4-Hydroxy-2,3,4,5-tetrahydrodipicolinate + NADH + H+ (R04198, EC 1.17.1.8). Catalysed by 4-hydroxy-tetrahydrodipicolinate reductase: dapB (RBU61_00275). Alternatively: 2,3,4,5-Tetrahydrodipicolinate + NADP+ + H2O <=> (2S,4S)-4-Hydroxy-2,3,4,5-tetrahydrodipicolinate + NADPH + H+ (R04199, EC 1.17.1.8). Catalysed by 4-hydroxy-tetrahydrodipicolinate reductase: dapB.
5. 2,3,4,5-Tetrahydrodipicolinate <=> LL-2,6-Diaminoheptanedioate. Reaction R07613. No gene is listed for this step.
6. LL-2,6-Diaminoheptanedioate <=> meso-2,6-Diaminoheptanedioate (R02735, EC 5.1.1.7). Catalysed by diaminopimelate epimerase: dapF (RBU61_13050).
7. meso-2,6-Diaminoheptanedioate <=> L-Lysine. meso-2,6-Diaminoheptanedioate <=> L-Lysine + CO2 (R00451, EC 4.1.1.20). Catalysed by diaminopimelate decarboxylase: lysA (RBU61_00115).

[Siroheme biosynthesis, glutamyl-tRNA => siroheme (module M00846, partly present)]
1. L-Glutamyl-tRNA(Glu) <=> (S)-4-Amino-5-oxopentanoate. L-Glutamyl-tRNA(Glu) + NADPH + H+ <=> (S)-4-Amino-5-oxopentanoate + tRNA(Glu) + NADP+ (R04109, EC 1.2.1.70). Catalysed by glutamyl-tRNA reductase: hemA (RBU61_13195).
2. (S)-4-Amino-5-oxopentanoate <=> 5-Aminolevulinate. 5-Aminolevulinate <=> (S)-4-Amino-5-oxopentanoate (R02272, EC 5.4.3.8). Catalysed by glutamate-1-semialdehyde 2,1-aminomutase: hemL (RBU61_13170).
3. 5-Aminolevulinate <=> Porphobilinogen. 2 5-Aminolevulinate <=> Porphobilinogen + 2 H2O (R00036, EC 4.2.1.24). Catalysed by porphobilinogen synthase: hemB (RBU61_13175).
4. Porphobilinogen <=> Hydroxymethylbilane. 4 Porphobilinogen + H2O <=> Hydroxymethylbilane + 4 Ammonia (R00084, EC 2.5.1.61). Catalysed by hydroxymethylbilane synthase: hemC (RBU61_13185).
5. Hydroxymethylbilane <=> Uroporphyrinogen III. Hydroxymethylbilane <=> Uroporphyrinogen III + H2O (R03165, EC 4.2.1.75). Catalysed by uroporphyrinogen III methyltransferase / synthase: cobA (RBU61_13180).
6. Uroporphyrinogen III <=> Precorrin 2. 2 S-Adenosyl-L-methionine + Uroporphyrinogen III <=> 2 S-Adenosyl-L-homocysteine + Precorrin 2 (R03194, EC 2.1.1.107). Catalysed by uroporphyrinogen III methyltransferase / synthase: cobA.
7. Precorrin 2 <=> Sirohydrochlorin. Precorrin 2 + NAD+ <=> Sirohydrochlorin + NADH + H+ (R03947, EC 1.3.1.76). Catalysed by precorrin-2 dehydrogenase: RBU61_13190.
8. Sirohydrochlorin <=> Siroheme. Reaction R02864. No gene is listed for this step.

[Tryptophan biosynthesis, chorismate => tryptophan (module M00023, partly present)]
1. Chorismate <=> Anthranilate. Chorismate + Ammonia <=> Anthranilate + Pyruvate + H2O (R00985, EC 4.1.3.27). Catalysed by anthranilate synthase component I: trpE (RBU61_15890). Alternatively: Chorismate + L-Glutamine <=> Anthranilate + Pyruvate + L-Glutamate (R00986, EC 4.1.3.27). Catalysed by anthranilate synthase component I: trpE.
2. Anthranilate <=> N-(5-Phospho-D-ribosyl)anthranilate. N-(5-Phospho-D-ribosyl)anthranilate + Diphosphate <=> Anthranilate + 5-Phospho-alpha-D-ribose 1-diphosphate (R01073, EC 2.4.2.18). Catalysed by anthranilate phosphoribosyltransferase: trpD (RBU61_15885).
3. N-(5-Phospho-D-ribosyl)anthranilate <=> 1-(2-Carboxyphenylamino)-1-deoxy-D-ribulose 5-phosphate (R03509, EC 5.3.1.24). Catalysed by phosphoribosylanthranilate isomerase: RBU61_15875.
4. 1-(2-Carboxyphenylamino)-1-deoxy-D-ribulose 5-phosphate <=> Indoleglycerol phosphate. 1-(2-Carboxyphenylamino)-1-deoxy-D-ribulose 5-phosphate <=> Indoleglycerol phosphate + CO2 + H2O (R03508, EC 4.1.1.48). Catalysed by indole-3-glycerol phosphate synthase: trpC (RBU61_15880).
5. Indoleglycerol phosphate <=> L-Tryptophan. L-Serine + Indoleglycerol phosphate <=> L-Tryptophan + D-Glyceraldehyde 3-phosphate + H2O (R02722, EC 4.2.1.20). Catalysed by tryptophan synthase alpha chain: trpA (RBU61_15865); tryptophan synthase beta chain: trpB (RBU61_00635), trpB (RBU61_15870).

[C5 isoprenoid biosynthesis, non-mevalonate pathway (module M00096, partly present)]
1. D-Glyceraldehyde 3-phosphate + Pyruvate <=> 1-Deoxy-D-xylulose 5-phosphate. Reaction R05636. No gene is listed for this step.
2. 1-Deoxy-D-xylulose 5-phosphate <=> 2-C-Methyl-D-erythritol 4-phosphate. Reaction R05688. No gene is listed for this step.
3. 2-C-Methyl-D-erythritol 4-phosphate <=> 4-(Cytidine 5'-diphospho)-2-C-methyl-D-erythritol. 2-C-Methyl-D-erythritol 4-phosphate + CTP <=> 4-(Cytidine 5'-diphospho)-2-C-methyl-D-erythritol + Diphosphate (R05633, EC 2.7.7.60). Catalysed by 2-C-methyl-D-erythritol 4-phosphate cytidylyltransferase: ispD (RBU61_02440).
4. 4-(Cytidine 5'-diphospho)-2-C-methyl-D-erythritol <=> 2-Phospho-4-(cytidine 5'-diphospho)-2-C-methyl-D-erythritol. 4-(Cytidine 5'-diphospho)-2-C-methyl-D-erythritol + ATP <=> 2-Phospho-4-(cytidine 5'-diphospho)-2-C-methyl-D-erythritol + ADP (R05634, EC 2.7.1.148). Catalysed by 4-diphosphocytidyl-2-C-methyl-D-erythritol kinase: ispE (RBU61_15715).
5. 2-Phospho-4-(cytidine 5'-diphospho)-2-C-methyl-D-erythritol <=> 2-C-Methyl-D-erythritol 2,4-cyclodiphosphate. 2-Phospho-4-(cytidine 5'-diphospho)-2-C-methyl-D-erythritol <=> 2-C-Methyl-D-erythritol 2,4-cyclodiphosphate + CMP (R05637, EC 4.6.1.12). Catalysed by 2-C-methyl-D-erythritol 2,4-cyclodiphosphate synthase: ispF (RBU61_02445).
6. 2-C-Methyl-D-erythritol 2,4-cyclodiphosphate <=> 1-Hydroxy-2-methyl-2-butenyl 4-diphosphate. 2-C-Methyl-D-erythritol 2,4-cyclodiphosphate + 2 Reduced ferredoxin <=> 1-Hydroxy-2-methyl-2-butenyl 4-diphosphate + H2O + 2 Oxidized ferredoxin (R08689, EC 1.17.7.1). Catalysed by (E)-4-hydroxy-3-methylbut-2-enyl-diphosphate synthase: ispG (RBU61_07890). Alternatively: 1-Hydroxy-2-methyl-2-butenyl 4-diphosphate + H2O + Oxidized flavodoxin <=> 2-C-Methyl-D-erythritol 2,4-cyclodiphosphate + Reduced flavodoxin (R10859, EC 1.17.7.3). Catalysed by (E)-4-hydroxy-3-methylbut-2-enyl-diphosphate synthase: ispG.
7. 1-Hydroxy-2-methyl-2-butenyl 4-diphosphate <=> Isopentenyl diphosphate. Reaction R05884. No gene is listed for this step.
8. Isopentenyl diphosphate <=> Dimethylallyl diphosphate (R01123, EC 5.3.3.2). Catalysed by isopentenyl-diphosphate Delta-isomerase: fni (RBU61_00255).

[Threonine biosynthesis, aspartate => homoserine => threonine (module M00018, partly present)]
1. L-Aspartate <=> 4-Phospho-L-aspartate. Reaction R00480 (dapG, RBU61_18290, RBU61_18795), as in step 1 of module M00527.
2. 4-Phospho-L-aspartate <=> L-Aspartate 4-semialdehyde. Reaction R02291 (RBU61_00265), as in step 2 of module M00527.
3. L-Aspartate 4-semialdehyde <=> L-Homoserine. L-Homoserine + NAD+ <=> L-Aspartate 4-semialdehyde + NADH + H+ (R01773, EC 1.1.1.3). Catalysed by homoserine dehydrogenase: RBU61_18790. Alternatively: L-Homoserine + NADP+ <=> L-Aspartate 4-semialdehyde + NADPH + H+ (R01775, EC 1.1.1.3). Catalysed by homoserine dehydrogenase: RBU61_18790.
4. L-Homoserine <=> O-Phospho-L-homoserine. Reaction R01771. No gene is listed for this step.
5. O-Phospho-L-homoserine <=> L-Threonine. Reaction R01466. No gene is listed for this step.

[dTDP-L-Rha biosynthesis, Glc-1P => dTDP-L-Rha (module M00793, partly present)]
1. D-Glucose 1-phosphate <=> dTDP-glucose. dTTP + D-Glucose 1-phosphate <=> Diphosphate + dTDP-glucose (R02328, EC 2.7.7.24). Catalysed by glucose-1-phosphate thymidylyltransferase: rfbA (RBU61_14815).
2. dTDP-glucose <=> dTDP-4-oxo-6-deoxy-D-glucose. dTDP-glucose <=> dTDP-4-oxo-6-deoxy-D-glucose + H2O (R06513, EC 4.2.1.46). Catalysed by dTDP-glucose 4,6-dehydratase: rfbB (RBU61_14810).
3. dTDP-4-oxo-6-deoxy-D-glucose <=> dTDP-4-dehydro-beta-L-rhamnose. Reaction R06514. No gene is listed for this step.
4. dTDP-4-dehydro-beta-L-rhamnose <=> dTDP-L-rhamnose. Reaction R02777. No gene is listed for this step.

[Further reactions]
- Acetyl-CoA <=> Acetoacetyl-CoA. 2 Acetyl-CoA <=> CoA + Acetoacetyl-CoA (R00238, EC 2.3.1.9). Catalysed by acetyl-CoA C-acetyltransferase: RBU61_15125.
- trans-Anhydromevalonate 5-phosphate <=> Isopentenyl phosphate. trans-Anhydromevalonate 5-phosphate <=> Isopentenyl phosphate + CO2 (R12895, EC 4.1.1.126). Catalysed by flavin prenyltransferase: RBU61_01370.
- Pyruvate <=> (S)-2-Acetolactate. (S)-2-Acetolactate + CO2 <=> 2 Pyruvate (R00226, EC 2.2.1.6). Catalysed by acetolactate synthase I/II/III large subunit: RBU61_17960.
- 3-Methyl-2-oxobutanoic acid <=> L-Valine. L-Valine + 2-Oxoglutarate <=> 3-Methyl-2-oxobutanoic acid + L-Glutamate (R01214, EC 2.6.1.42). Catalysed by branched-chain amino acid aminotransferase: RBU61_03330.
- 2-Oxobutanoate <=> (S)-2-Aceto-2-hydroxybutanoate. Pyruvate + 2-Oxobutanoate <=> (S)-2-Aceto-2-hydroxybutanoate + CO2 (R08648, EC 2.2.1.6). Catalysed by acetolactate synthase I/II/III large subunit: RBU61_17960.
- (S)-3-Methyl-2-oxopentanoic acid <=> L-Isoleucine. L-Isoleucine + 2-Oxoglutarate <=> (S)-3-Methyl-2-oxopentanoic acid + L-Glutamate (R02199, EC 2.6.1.42). Catalysed by branched-chain amino acid aminotransferase: RBU61_03330.
- 3-(Imidazol-4-yl)-2-oxopropyl phosphate <=> L-Histidinol phosphate. L-Histidinol phosphate + 2-Oxoglutarate <=> 3-(Imidazol-4-yl)-2-oxopropyl phosphate + L-Glutamate (R03243, EC 2.6.1.9). Catalysed by histidinol-phosphate aminotransferase: hisC (RBU61_02390).
- L-Histidinol phosphate <=> L-Histidinol. L-Histidinol phosphate + H2O <=> L-Histidinol + Orthophosphate (R03013, EC 3.1.3.15). Catalysed by histidinol-phosphatase (PHP family): RBU61_09415.
- Protoporphyrinogen IX <=> Protoporphyrin. Protoporphyrinogen IX + 3 Quinone <=> Protoporphyrin + 3 Hydroquinone (R09489, EC 1.3.5.3). Catalysed by menaquinone-dependent protoporphyrinogen oxidase: RBU61_18555.
- Glyoxylate + L-Glutamate <=> 2-Oxoglutarate + Glycine. Glycine + 2-Oxoglutarate <=> Glyoxylate + L-Glutamate (R00372, EC 2.6.1.-). Catalysed by 2-aminoadipate transaminase: RBU61_17460.
- Glycine <=> L-Serine. 5,10-Methylenetetrahydrofolate + Glycine + H2O <=> Tetrahydrofolate + L-Serine (R00945, EC 2.1.2.1). Catalysed by glycine hydroxymethyltransferase: glyA (RBU61_09095).
- Glycine <=> Ammonia. Glycine + Tetrahydrofolate + NAD+ <=> 5,10-Methylenetetrahydrofolate + Ammonia + CO2 + NADH + H+ (R01221, EC 1.4.1.27). Catalysed by glycine cleavage system P protein (glycine dehydrogenase) subunit 1: gcvPA (RBU61_02780), gcvPA (RBU61_10135); glycine cleavage system P protein (glycine dehydrogenase) subunit 2: gcvPB (RBU61_02785), gcvPB (RBU61_10130); dihydrolipoyl dehydrogenase: lpdA (RBU61_00530), RBU61_01620, lpdA (RBU61_02790); glycine cleavage system T protein (aminomethyltransferase): gcvT (RBU61_02770); glycine cleavage system H protein: gcvH (RBU61_02775).
- Riboflavin <=> FMN. ATP + Riboflavin <=> ADP + FMN (R00549, EC 2.7.1.26). Catalysed by riboflavin kinase / FMN adenylyltransferase: RBU61_07845.
- FMN <=> FAD. ATP + FMN <=> Diphosphate + FAD (R00161, EC 2.7.7.2). Catalysed by riboflavin kinase / FMN adenylyltransferase: RBU61_07845.
- 4-Hydroxy-3-polyprenylbenzoate <=> 2-Polyprenylphenol. 2-Polyprenylphenol + CO2 <=> 4-Hydroxy-3-polyprenylbenzoate (R04985, EC 4.1.1.98). Catalysed by flavin prenyltransferase: RBU61_01370.
- D-Fructose 6-phosphate <=> D-Mannose 6-phosphate. D-Mannose 6-phosphate <=> D-Fructose 6-phosphate (R00772, EC 5.3.1.8). Catalysed by mannose-1-phosphate guanylyltransferase / mannose-6-phosphate isomerase: RBU61_14885.
- D-Mannose 1-phosphate <=> GDP-mannose. GTP + D-Mannose 1-phosphate <=> Diphosphate + GDP-mannose (R00885, EC 2.7.7.13). Catalysed by mannose-1-phosphate guanylyltransferase / mannose-6-phosphate isomerase: RBU61_14885.
- Anthraniloyl-CoA <=> 2-Methylquinolin-4-ol. Anthraniloyl-CoA + 2 Malonyl-CoA <=> 2-Methylquinolin-4-ol + 3 CO2 + 3 CoA (R12049, EC 2.3.1.-). Catalysed by acyl carrier protein: acpP (RBU61_03155), acpP (RBU61_08630).
- Indoleglycerol phosphate <=> Indole. Indoleglycerol phosphate <=> Indole + D-Glyceraldehyde 3-phosphate (R02340, EC 4.2.1.20). Catalysed by tryptophan synthase alpha chain: trpA; tryptophan synthase beta chain: trpB.
- L-Methionine <=> S-Adenosyl-L-methionine. Orthophosphate + Diphosphate + S-Adenosyl-L-methionine <=> ATP + L-Methionine + H2O (R00177, EC 2.5.1.6). Catalysed by S-adenosylmethionine synthetase: metK (RBU61_14990).
- 3-Phosphonopyruvate <=> Phosphonoacetaldehyde. 3-Phosphonopyruvate <=> Phosphonoacetaldehyde + CO2 (R04053, EC 4.1.1.82). Catalysed by phosphonopyruvate decarboxylase: aepY (RBU61_14845).
- Acetyl-CoA + Oxaloacetate <=> Citrate. Citrate + CoA <=> Acetyl-CoA + H2O + Oxaloacetate (R00351, EC 2.3.3.3). Catalysed by citrate (Re)-synthase: RBU61_04350.
- Citrate <=> cis-Aconitate. Citrate <=> cis-Aconitate + H2O (R01325, EC 4.2.1.3). Catalysed by aconitate hydratase: RBU61_04355.
- cis-Aconitate <=> Isocitrate. Isocitrate <=> cis-Aconitate + H2O (R01900, EC 4.2.1.3). Catalysed by aconitate hydratase: RBU61_04355.
- 2-Dehydropantoate <=> (R)-Pantoate. (R)-Pantoate + NADP+ <=> 2-Dehydropantoate + NADPH + H+ (R02472, EC 1.1.1.169). Catalysed by 2-dehydropantoate 2-reductase: RBU61_11525.
- Chorismate <=> Prephenate (R01715, EC 5.4.99.5). Catalysed by chorismate mutase: aroH (RBU61_07465).
- Phenylpyruvate <=> L-Phenylalanine. L-Phenylalanine + 2-Oxoglutarate <=> Phenylpyruvate + L-Glutamate (R00694, EC 2.6.1.1, 2.6.1.9). Catalysed by aspartate aminotransferase: RBU61_07510, RBU61_07660; histidinol-phosphate aminotransferase: hisC.
- L-Ornithine <=> D-Ornithine (R00672, EC 5.1.1.12). Catalysed by ornithine racemase: RBU61_10115, orr (RBU61_10250).
- L-Glutamate + L-Cysteine => gamma-L-Glutamyl-L-cysteine. ATP + L-Glutamate + L-Cysteine <=> ADP + Orthophosphate + gamma-L-Glutamyl-L-cysteine (R00894, EC 6.3.2.2). Catalysed by glutamate---cysteine ligase: RBU61_18870.
- trans,trans-Farnesyl diphosphate <=> di-trans,poly-cis-Undecaprenyl diphosphate. trans,trans-Farnesyl diphosphate + 8 Isopentenyl diphosphate <=> di-trans,poly-cis-Undecaprenyl diphosphate + 8 Diphosphate (R06447, EC 2.5.1.31). Catalysed by undecaprenyl diphosphate synthase: RBU61_04480, RBU61_07905.
- Acyl-carrier protein + Malonyl-CoA <=> Malonyl-[acyl-carrier protein]. Malonyl-CoA + Acyl-carrier protein <=> CoA + Malonyl-[acyl-carrier protein] (R01626, EC 2.3.1.39). Catalysed by [acyl-carrier-protein] S-malonyltransferase: fabD (RBU61_03145).
- Acetaldehyde <=> Acetate. Acetaldehyde + NAD+ + H2O <=> Acetate + NADH + H+ (R00710, EC 1.2.1.3). Catalysed by aldehyde dehydrogenase (NAD+): RBU61_00395.
- Malonyl-CoA <=> Dodecanoyl-[acyl-carrier protein]. Malonyl-CoA + Acetyl-CoA <=> Dodecanoyl-[acyl-carrier protein] (R11671). Catalysed by 3-oxoacyl-[acyl-carrier protein] reductase: fabG (RBU61_03150), fabG (RBU61_08915); [acyl-carrier-protein] S-malonyltransferase: fabD.
- L-Aspartate <=> Oxaloacetate. L-Aspartate + 2-Oxoglutarate <=> Oxaloacetate + L-Glutamate (R00355, EC 2.6.1.1). Catalysed by aspartate aminotransferase: RBU61_07510, RBU61_07660.
- Oxaloacetate <=> Phosphoenolpyruvate. ATP + Oxaloacetate <=> ADP + Phosphoenolpyruvate + CO2 (R00341, EC 4.1.1.49). Catalysed by phosphoenolpyruvate carboxykinase (ATP): RBU61_04915.
- Pyruvate <=> Phosphoenolpyruvate. ATP + Pyruvate + H2O <=> AMP + Phosphoenolpyruvate + Orthophosphate (R00199, EC 2.7.9.2). Catalysed by pyruvate, water dikinase: ppsA (RBU61_04580).
- Pyruvate <=> Phosphoenolpyruvate. ATP + Pyruvate <=> ADP + Phosphoenolpyruvate (R00200, EC 2.7.1.40). Catalysed by pyruvate kinase: pyk (RBU61_04800).
- Pyruvate <=> Acetyl-CoA. Pyruvate + CoA + NAD+ <=> Acetyl-CoA + CO2 + NADH + H+ (R00209, EC 1.2.1.104). Catalysed by pyruvate dehydrogenase E1 component subunit alpha: pdhA (RBU61_00545); pyruvate dehydrogenase E1 component subunit beta: RBU61_00540; dihydrolipoyl dehydrogenase: lpdA, RBU61_01620; pyruvate dehydrogenase E2 component (dihydrolipoyllysine-residue acetyltransferase): RBU61_00535.
- Pyruvate <=> Acetyl-CoA. 2 Reduced ferredoxin + Acetyl-CoA + CO2 + 2 H+ <=> 2 Oxidized ferredoxin + Pyruvate + CoA (R01196, EC 1.2.7.1, 1.2.7.11). Catalysed by 2-oxoglutarate/2-oxoacid ferredoxin oxidoreductase subunit alpha: RBU61_03075, RBU61_07435, vorB (RBU61_15760); 2-oxoglutarate/2-oxoacid ferredoxin oxidoreductase subunit beta: RBU61_03080, RBU61_07440; pyruvate-ferredoxin/flavodoxin oxidoreductase: nifJ (RBU61_04635).
- 4-Coumarate <=> 4-Hydroxystyrene. 4-Coumarate <=> 4-Hydroxystyrene + CO2 (R02952, EC 4.1.1.102). Catalysed by flavin prenyltransferase: RBU61_01370.
- L-Tyrosine <=> 3-(4-Hydroxyphenyl)pyruvate. L-Tyrosine + 2-Oxoglutarate <=> 3-(4-Hydroxyphenyl)pyruvate + L-Glutamate (R00734, EC 2.6.1.1, 2.6.1.9). Catalysed by aspartate aminotransferase: RBU61_07510, RBU61_07660; histidinol-phosphate aminotransferase: hisC.
